MGYG000315127.gff (ParkinsonLab/ChickenGIT_modeling): purine deoxyribonucleosides degradation I
Organism: an organism or community that the file does not name
13 reactions and 3 genes.

- H2O + H+ + Adenosine => NH3 + Inosine in the cytosol. Adenosine aminohydrolase (EC 3.5.4.4), encoded by MGYG000315127_44_5535_4612.
- Phosphate + Inosine <=> Ribose 1-phosphate + HYXN in the cytosol. inosine:phosphate alpha-D-ribosyltransferase (EC 2.4.2.1), encoded by MGYG000315127_54_3338_2640.
- Phosphate + Deoxyinosine <=> HYXN + deoxyribose-1-phosphate in the cytosol. Deoxyinosine:orthophosphate ribosyltransferase (EC 2.4.2.2, 2.4.2.4), encoded by MGYG000315127_21_5260_4088 or MGYG000315127_54_3338_2640.
- Phosphate + Deoxyguanosine <=> Guanine + deoxyribose-1-phosphate in the cytosol. Deoxyguanosine:orthophosphate ribosyltransferase (EC 2.4.2.2, 2.4.2.4), encoded by MGYG000315127_21_5260_4088 or MGYG000315127_54_3338_2640.
- Phosphate + Guanosine <=> Ribose 1-phosphate + Guanine in the cytosol. guanosine:phosphate alpha-D-ribosyltransferase (EC 2.4.2.1), encoded by MGYG000315127_54_3338_2640.
- Phosphate + Adenosine <=> Adenine + Ribose 1-phosphate in the cytosol. Adenosine:phosphate alpha-D-ribosyltransferase (EC 2.4.2.1), encoded by MGYG000315127_54_3338_2640.
- Phosphate + Deoxyadenosine <=> Adenine + deoxyribose-1-phosphate in the cytosol. Deoxyadenosine:orthophosphate ribosyltransferase (EC 2.4.2.1), encoded by MGYG000315127_54_3338_2640.
- Phosphate + Deoxyuridine <=> Uracil + deoxyribose-1-phosphate in the cytosol. deoxyuridine:orthophosphate 2-deoxy-D-ribosyltransferase (EC 2.4.2.2, 2.4.2.4), encoded by MGYG000315127_21_5260_4088 or MGYG000315127_54_3338_2640.
- Phosphate + Nebularine <=> Ribose 1-phosphate + Purine in the cytosol. purine-nucleoside:phosphate ribosyltransferase (EC 2.4.2.1), encoded by MGYG000315127_54_3338_2640.
- Phosphate + N-Ribosylnicotinamide => H+ + Ribose 1-phosphate + Nicotinamide in the cytosol. N-Ribosylnicotinamide:orthophosphate ribosyltransferase (EC 2.4.2.1), encoded by MGYG000315127_54_3338_2640.
- Phosphate + Nicotinate D-ribonucleoside => H+ + Ribose 1-phosphate + Niacin in the cytosol. Nicotinate D-ribonucleoside:orthophosphate ribosyltransferase (EC 2.4.2.1), encoded by MGYG000315127_54_3338_2640.
- Phosphate + Xanthosine => Ribose 1-phosphate + XAN in the cytosol. Xanthosine:orthophosphate ribosyltransferase (EC 2.4.2.1), encoded by MGYG000315127_54_3338_2640.
- H2O + H+ + Deoxyadenosine => NH3 + Deoxyinosine in the cytosol. Deoxyadenosine aminohydrolase (EC 3.5.4.4), encoded by MGYG000315127_44_5535_4612.